Metabolic pathways - Haliscomenobacter hydrossis (part 3 of 8)
KEGG pathway hhy01100
Organism: Haliscomenobacter hydrossis (Prokaryotes > Bacteria > Bacteroidota > Haliscomenobacter)
Genes are placed on KEGG's reference pathway by orthology. The organism may not use every step.

Histidine degradation, histidine => N-formiminoglutamate => glutamate (module M00045, complete in this genome)
5) N-Formyl-L-glutamate <=> L-Glutamate. Reaction R00525. No gene is listed for this step.
  Alternative to steps 4-5: N-Formimino-L-glutamate <=> L-Glutamate. N-Formimino-L-glutamate + H2O <=> L-Glutamate + Formamide (R02285, EC 3.5.3.8). Catalysed by formiminoglutamase: Halhy_2977.

Assimilatory sulfate reduction, sulfate => H2S (module M00176, complete in this genome)
1) Sulfate <=> Adenylyl sulfate. ATP + Sulfate <=> Diphosphate + Adenylyl sulfate (R00529, EC 2.7.7.4). Catalysed by sulfate adenylyltransferase subunit 1: Halhy_2966; sulfate adenylyltransferase subunit 2: Halhy_2967.
2) Adenylyl sulfate <=> 3'-Phosphoadenylyl sulfate. ATP + Adenylyl sulfate <=> ADP + 3'-Phosphoadenylyl sulfate (R00509, EC 2.7.1.25). Catalysed by adenylylsulfate kinase: Halhy_2968.
3) 3'-Phosphoadenylyl sulfate <=> Sulfite. Thioredoxin + 3'-Phosphoadenylyl sulfate <=> Thioredoxin disulfide + Sulfite + Adenosine 3',5'-bisphosphate (R02021, EC 1.8.4.8). Catalysed by phosphoadenosine phosphosulfate reductase: Halhy_1817, Halhy_5887.
4) Sulfite <=> Hydrogen sulfide. Hydrogen sulfide + 6 Oxidized ferredoxin + 3 H2O <=> Sulfite + 6 Reduced ferredoxin + 6 H+ (R00859, EC 1.8.7.1). Catalysed by sulfite reductase (ferredoxin): Halhy_5884.

Isoleucine biosynthesis, pyruvate => 2-oxobutanoate (module M00535, complete in this genome)
1) Pyruvate <=> (R)-2-Methylmalate. Acetyl-CoA + Pyruvate + H2O <=> (R)-2-Methylmalate + CoA (R07399, EC 2.3.3.21). Catalysed by (R)-citramalate synthase: Halhy_2015.
2) (R)-2-Methylmalate <=> 2-Methylmaleate. (R)-2-Methylmalate <=> 2-Methylmaleate + H2O (R03896, EC 4.2.1.35). Catalysed by 3-isopropylmalate/(R)-2-methylmalate dehydratase large subunit: Halhy_2013; 3-isopropylmalate/(R)-2-methylmalate dehydratase small subunit: Halhy_2014.
3) 2-Methylmaleate <=> D-erythro-3-Methylmalate. 2-Methylmaleate + H2O <=> D-erythro-3-Methylmalate (R03898, EC 4.2.1.35). Catalysed by 3-isopropylmalate/(R)-2-methylmalate dehydratase large subunit: Halhy_2013; 3-isopropylmalate/(R)-2-methylmalate dehydratase small subunit: Halhy_2014.
4) D-erythro-3-Methylmalate <=> 2-Oxobutanoate. 2-Oxobutanoate + CO2 + NADH + H+ <=> D-erythro-3-Methylmalate + NAD+ (R00994, EC 1.1.1.85). Catalysed by 3-isopropylmalate dehydrogenase: Halhy_2016, Halhy_5951.

Glycine cleavage system (module M00621, complete in this genome)
1) Glycine + Lipoylprotein <=> [Protein]-S8-aminomethyldihydrolipoyllysine + CO2 (R03425, EC 1.4.4.2). Catalysed by glycine cleavage system P protein (glycine dehydrogenase): Halhy_0419.
2) [Protein]-S8-aminomethyldihydrolipoyllysine + Tetrahydrofolate <=> Dihydrolipoylprotein + 5,10-Methylenetetrahydrofolate + Ammonia (R04125, EC 2.1.2.10). Catalysed by glycine cleavage system T protein (aminomethyltransferase): Halhy_3617.
3) Dihydrolipoylprotein <=> Lipoylprotein. Dihydrolipoylprotein + NAD+ <=> Lipoylprotein + NADH + H+ (R03815, EC 1.8.1.4). Catalysed by dihydrolipoyl dehydrogenase: Halhy_3353, Halhy_5879.
4) From the substrate of step 2: Glycine + Tetrahydrofolate <=> Ammonia + 5,10-Methylenetetrahydrofolate. Glycine + Tetrahydrofolate + NAD+ <=> 5,10-Methylenetetrahydrofolate + Ammonia + CO2 + NADH + H+ (R01221, EC 1.4.1.27). Catalysed by glycine cleavage system P protein (glycine dehydrogenase): Halhy_0419; dihydrolipoyl dehydrogenase: Halhy_3353, Halhy_5879; glycine cleavage system T protein (aminomethyltransferase): Halhy_3617; glycine cleavage system H protein: Halhy_2000.

Galactose degradation, Leloir pathway, galactose => alpha-D-glucose-1P (module M00632, complete in this genome)
1) D-Galactose <=> alpha-D-Galactose (R10619, EC 5.1.3.3). Catalysed by aldose 1-epimerase: Halhy_0216, Halhy_4714.
2) alpha-D-Galactose <=> alpha-D-Galactose 1-phosphate. ATP + alpha-D-Galactose <=> ADP + alpha-D-Galactose 1-phosphate (R01092, EC 2.7.1.6). Catalysed by galactokinase: Halhy_6500.
3) alpha-D-Galactose 1-phosphate + UDP-glucose <=> UDP-alpha-D-galactose + D-Glucose 1-phosphate. UDP-glucose + alpha-D-Galactose 1-phosphate <=> D-Glucose 1-phosphate + UDP-alpha-D-galactose (R00955, EC 2.7.7.12). Catalysed by UDPglucose--hexose-1-phosphate uridylyltransferase: Halhy_5538.
4) UDP-alpha-D-galactose <=> UDP-glucose. UDP-glucose <=> UDP-alpha-D-galactose (R00291, EC 5.1.3.2). Catalysed by UDP-glucose 4-epimerase: Halhy_0940, Halhy_1547, Halhy_3457.

Leucine biosynthesis, 2-oxoisovalerate => 2-oxoisocaproate (module M00432, complete in this genome)
1) 3-Methyl-2-oxobutanoic acid + Acetyl-CoA <=> alpha-Isopropylmalate. alpha-Isopropylmalate + CoA <=> Acetyl-CoA + 3-Methyl-2-oxobutanoic acid + H2O (R01213, EC 2.3.3.13). Catalysed by 2-isopropylmalate synthase: Halhy_5952.
2) alpha-Isopropylmalate => (2R,3S)-3-Isopropylmalate. alpha-Isopropylmalate <=> 2-Isopropylmaleate + H2O (R03968, EC 4.2.1.33). Catalysed by 3-isopropylmalate/(R)-2-methylmalate dehydratase large subunit: Halhy_2013; 3-isopropylmalate/(R)-2-methylmalate dehydratase small subunit: Halhy_2014. Then: (2R,3S)-3-Isopropylmalate <=> 2-Isopropylmaleate + H2O (R04001, EC 4.2.1.33). Catalysed by 3-isopropylmalate/(R)-2-methylmalate dehydratase large subunit: Halhy_2013; 3-isopropylmalate/(R)-2-methylmalate dehydratase small subunit: Halhy_2014.
3) (2R,3S)-3-Isopropylmalate <=> 4-Methyl-2-oxopentanoate. (2R,3S)-3-Isopropylmalate + NAD+ <=> (2S)-2-Isopropyl-3-oxosuccinate + NADH + H+ (R04426, EC 1.1.1.85). Catalysed by 3-isopropylmalate dehydrogenase: Halhy_2016, Halhy_5951. Then: 4-Methyl-2-oxopentanoate + CO2 <=> (2S)-2-Isopropyl-3-oxosuccinate (R01652). Non-enzymatic.

Fatty acid biosynthesis, initiation (module M00082, complete in this genome)
1) Acetyl-CoA <=> Malonyl-CoA. ATP + Acetyl-CoA + HCO3- <=> ADP + Orthophosphate + Malonyl-CoA (R00742, EC 6.4.1.2). Catalysed by acetyl-CoA carboxylase, biotin carboxylase subunit: Halhy_2515; acetyl-CoA carboxylase carboxyl transferase subunit alpha: Halhy_3770; acetyl-CoA carboxylase carboxyl transferase subunit beta: Halhy_5629; acetyl-CoA carboxylase biotin carboxyl carrier protein: Halhy_2516.
2) Malonyl-CoA <=> Malonyl-[acyl-carrier protein]. Malonyl-CoA + Acyl-carrier protein <=> CoA + Malonyl-[acyl-carrier protein] (R01626, EC 2.3.1.39). Catalysed by [acyl-carrier-protein] S-malonyltransferase: Halhy_1086.
3) From the substrate of step 1: Acetyl-CoA <=> Acetyl-[acyl-carrier protein]. Reaction R01624. No gene is listed for this step.
4) Acetyl-[acyl-carrier protein] + Malonyl-[acyl-carrier protein] <=> Acetoacetyl-[acp]. Reaction R04355 (Halhy_2560), as in step 1 of module M00083.
  Alternative to steps 3-4: Acetyl-CoA + Malonyl-[acyl-carrier protein] <=> Acetoacetyl-[acp]. Acetyl-CoA + Malonyl-[acyl-carrier protein] <=> Acetoacetyl-[acp] + CoA + CO2 (R10707, EC 2.3.1.180). Catalysed by 3-oxoacyl-[acyl-carrier-protein] synthase III: Halhy_1938, Halhy_2518, Halhy_2608, Halhy_6121.

Pyruvate oxidation, pyruvate => acetyl-CoA (module M00307, complete in this genome)
1) Pyruvate + Thiamin diphosphate => 2-(alpha-Hydroxyethyl)thiamine diphosphate. Pyruvate + Thiamin diphosphate <=> 2-(alpha-Hydroxyethyl)thiamine diphosphate + CO2 (R00014, EC 1.2.4.1, 2.2.1.6). Catalysed by pyruvate dehydrogenase E1 component subunit alpha: Halhy_5564; pyruvate dehydrogenase E1 component subunit beta: Halhy_0067; acetolactate synthase I/II/III large subunit: Halhy_6525; acetolactate synthase I/III small subunit: Halhy_6524.
2) 2-(alpha-Hydroxyethyl)thiamine diphosphate + Enzyme N6-(lipoyl)lysine <=> [Dihydrolipoyllysine-residue acetyltransferase] S-acetyldihydrolipoyllysine + Thiamin diphosphate (R03270, EC 1.2.4.1). Catalysed by pyruvate dehydrogenase E1 component subunit alpha: Halhy_5564; pyruvate dehydrogenase E1 component subunit beta: Halhy_0067.
3) [Dihydrolipoyllysine-residue acetyltransferase] S-acetyldihydrolipoyllysine => Acetyl-CoA + Enzyme N6-(dihydrolipoyl)lysine. Acetyl-CoA + Enzyme N6-(dihydrolipoyl)lysine <=> CoA + [Dihydrolipoyllysine-residue acetyltransferase] S-acetyldihydrolipoyllysine (R02569, EC 2.3.1.12). Catalysed by pyruvate dehydrogenase E2 component (dihydrolipoyllysine-residue acetyltransferase): Halhy_4264.
  Alternative to steps 1-3: Pyruvate <=> Acetyl-CoA. Pyruvate + CoA + NAD+ <=> Acetyl-CoA + CO2 + NADH + H+ (R00209, EC 1.2.1.104). Catalysed by pyruvate dehydrogenase E1 component subunit alpha: Halhy_5564; pyruvate dehydrogenase E1 component subunit beta: Halhy_0067; dihydrolipoyl dehydrogenase: Halhy_3353, Halhy_5879; pyruvate dehydrogenase E2 component (dihydrolipoyllysine-residue acetyltransferase): Halhy_4264. Alternatively: 2 Reduced ferredoxin + Acetyl-CoA + CO2 + 2 H+ <=> 2 Oxidized ferredoxin + Pyruvate + CoA (R01196, EC 1.2.7.1, 1.2.7.11). Catalysed by 2-oxoglutarate/2-oxoacid ferredoxin oxidoreductase subunit alpha: Halhy_3671; 2-oxoglutarate/2-oxoacid ferredoxin oxidoreductase subunit beta: Halhy_3672; pyruvate-ferredoxin/flavodoxin oxidoreductase: Halhy_6513. Alternatively: Pyruvate + CoA + Oxidized flavodoxin <=> Acetyl-CoA + CO2 + Reduced flavodoxin (R10866, EC 1.2.8.1). Catalysed by pyruvate-ferredoxin/flavodoxin oxidoreductase: Halhy_6513.
4) Enzyme N6-(dihydrolipoyl)lysine <=> Enzyme N6-(lipoyl)lysine. Reaction R07618 (Halhy_3353, Halhy_5879), as in step 6 of module M00009.

dTDP-L-Rha biosynthesis, Glc-1P => dTDP-L-Rha (module M00793, complete in this genome)
1) D-Glucose 1-phosphate <=> dTDP-glucose. dTTP + D-Glucose 1-phosphate <=> Diphosphate + dTDP-glucose (R02328, EC 2.7.7.24). Catalysed by glucose-1-phosphate thymidylyltransferase: Halhy_3008, Halhy_3965.
2) dTDP-glucose <=> dTDP-4-oxo-6-deoxy-D-glucose. dTDP-glucose <=> dTDP-4-oxo-6-deoxy-D-glucose + H2O (R06513, EC 4.2.1.46). Catalysed by dTDP-glucose 4,6-dehydratase: Halhy_6284, Halhy_6285.
3) dTDP-4-oxo-6-deoxy-D-glucose <=> dTDP-4-dehydro-beta-L-rhamnose (R06514, EC 5.1.3.13). Catalysed by dTDP-4-dehydrorhamnose 3,5-epimerase: Halhy_1295, Halhy_5447.
4) dTDP-4-dehydro-beta-L-rhamnose <=> dTDP-L-rhamnose. dTDP-L-rhamnose + NADP+ <=> dTDP-4-dehydro-beta-L-rhamnose + NADPH + H+ (R02777, EC 1.1.1.133). Catalysed by dTDP-4-dehydrorhamnose reductase: Halhy_1294.

Glycogen biosynthesis, glucose-1P => glycogen/starch (module M00854, complete in this genome)
1) D-Glucose 1-phosphate <=> UDP-glucose. Reaction R00289. No gene is listed for this step.
2) UDP-glucose <=> Amylose. UDP-glucose + Amylose <=> UDP + Amylose (R00292, EC 2.4.1.11). Catalysed by glycogen synthase: Halhy_0372.
3) From the substrate of step 1: D-Glucose 1-phosphate <=> ADP-glucose. ATP + D-Glucose 1-phosphate <=> Diphosphate + ADP-glucose (R00948, EC 2.7.7.27). Catalysed by glucose-1-phosphate adenylyltransferase: Halhy_4131.
4) ADP-glucose <=> Amylose. ADP-glucose + Amylose <=> ADP + Amylose (R02421, EC 2.4.1.21). Catalysed by starch synthase: Halhy_2633, Halhy_4132.
5) Amylose <=> Starch (R02110, EC 2.4.1.18). Catalysed by 1,4-alpha-glucan branching enzyme: Halhy_2286.

Lipoic acid biosynthesis, plants and bacteria, octanoyl-ACP => dihydrolipoyl-E2/H (module M00881, complete in this genome)
1) Octanoyl-[acp] <=> [Lipoyl-carrier protein E2]-N6-octanoyl-L-lysine. Octanoyl-[acp] + Lipoyl-carrier protein E2 <=> [Lipoyl-carrier protein E2]-N6-octanoyl-L-lysine + Acyl-carrier protein (R12427, EC 2.3.1.181). Catalysed by lipoyl(octanoyl) transferase: Halhy_6372.
2) [Lipoyl-carrier protein E2]-N6-octanoyl-L-lysine <=> Enzyme N6-(dihydrolipoyl)lysine. [Lipoyl-carrier protein E2]-N6-octanoyl-L-lysine + [Fe-S] cluster scaffold protein carrying a [4Fe-4S]2+ cluster + 2 S-Adenosyl-L-methionine + 2 Reduced [2Fe-2S] ferredoxin + 8 H+ <=> Enzyme N6-(dihydrolipoyl)lysine + [Fe-S] cluster scaffold protein + 2 Hydrogen sulfide + 4 Fe2+ + 2 L-Methionine + 2 5'-Deoxyadenosine + 2 Oxidized [2Fe-2S] ferredoxin (R12423, EC 2.8.1.8). Catalysed by lipoyl synthase: Halhy_1892.
3) From the substrate of step 1: Octanoyl-[acp] <=> [Glycine cleavage system H]-N6-octanoyl-L-lysine. Octanoyl-[acp] + Glycine cleavage system H <=> [Glycine cleavage system H]-N6-octanoyl-L-lysine + Acyl-carrier protein (R12428, EC 2.3.1.181). Catalysed by lipoyl(octanoyl) transferase: Halhy_6372.
4) [Glycine cleavage system H]-N6-octanoyl-L-lysine <=> Dihydrolipoylprotein. [Glycine cleavage system H]-N6-octanoyl-L-lysine + [Fe-S] cluster scaffold protein carrying a [4Fe-4S]2+ cluster + 2 S-Adenosyl-L-methionine + 2 Reduced [2Fe-2S] ferredoxin + 8 H+ <=> Dihydrolipoylprotein + [Fe-S] cluster scaffold protein + 2 Hydrogen sulfide + 4 Fe2+ + 2 L-Methionine + 2 5'-Deoxyadenosine + 2 Oxidized [2Fe-2S] ferredoxin (R12424, EC 2.8.1.8). Catalysed by lipoyl synthase: Halhy_1892.

Proline metabolism (module M00972, complete in this genome)
1) L-Ornithine <=> L-Glutamate 5-semialdehyde. L-Ornithine + 2-Oxoglutarate <=> L-Glutamate 5-semialdehyde + L-Glutamate (R00667, EC 2.6.1.13). Catalysed by ornithine--oxo-acid transaminase: Halhy_2848.
2) L-Glutamate 5-semialdehyde <=> (S)-1-Pyrroline-5-carboxylate. L-Glutamate 5-semialdehyde <=> (S)-1-Pyrroline-5-carboxylate + H2O (R03314). Non-enzymatic.
3) (S)-1-Pyrroline-5-carboxylate <=> L-Proline. L-Proline + NAD+ <=> (S)-1-Pyrroline-5-carboxylate + NADH + H+ (R01248, EC 1.5.1.2). Catalysed by pyrroline-5-carboxylate reductase: Halhy_5049. Alternatively: L-Proline + NADP+ <=> (S)-1-Pyrroline-5-carboxylate + NADPH + H+ (R01251, EC 1.5.1.2). Catalysed by pyrroline-5-carboxylate reductase: Halhy_5049.
4) L-Proline <=> (S)-1-Pyrroline-5-carboxylate. L-Proline + Quinone <=> (S)-1-Pyrroline-5-carboxylate + Hydroquinone (R01253, EC 1.5.5.2). Catalysed by proline dehydrogenase: Halhy_6381.

Zeaxanthin biosynthesis, lycopene => beta-carotene => zeaxanthin (module M01045, complete in this genome)
1) Lycopene <=> gamma-Carotene (R05341, EC 5.5.1.19). Catalysed by lycopene beta-cyclase: Halhy_1747.
2) gamma-Carotene <=> beta-Carotene (R03824, EC 5.5.1.19). Catalysed by lycopene beta-cyclase: Halhy_1747.
3) beta-Carotene => beta-Cryptoxanthin. beta-Carotene + 2 Reduced ferredoxin + H+ + Oxygen <=> beta-Cryptoxanthin + 2 Oxidized ferredoxin + H2O (R07558, EC 1.14.15.24). Catalysed by beta-carotene 3-hydroxylase: Halhy_4786.
4) beta-Cryptoxanthin => Zeaxanthin. beta-Cryptoxanthin + 2 Reduced ferredoxin + H+ + Oxygen <=> Zeaxanthin + 2 Oxidized ferredoxin + H2O (R07559, EC 1.14.15.24). Catalysed by beta-carotene 3-hydroxylase: Halhy_4786.

C10-C20 isoprenoid biosynthesis, bacteria (module M00364, complete in this genome)
1) Dimethylallyl diphosphate + Isopentenyl diphosphate <=> Geranyl diphosphate. Dimethylallyl diphosphate + Isopentenyl diphosphate <=> Diphosphate + Geranyl diphosphate (R01658, EC 2.5.1.1). Catalysed by geranylgeranyl diphosphate synthase, type II: Halhy_0630.
2) Geranyl diphosphate + Isopentenyl diphosphate <=> trans,trans-Farnesyl diphosphate. Geranyl diphosphate + Isopentenyl diphosphate <=> Diphosphate + trans,trans-Farnesyl diphosphate (R02003, EC 2.5.1.10). Catalysed by geranylgeranyl diphosphate synthase, type II: Halhy_0630.
3) trans,trans-Farnesyl diphosphate + Isopentenyl diphosphate <=> Geranylgeranyl diphosphate. trans,trans-Farnesyl diphosphate + Isopentenyl diphosphate <=> Diphosphate + Geranylgeranyl diphosphate (R02061, EC 2.5.1.29). Catalysed by geranylgeranyl diphosphate synthase, type II: Halhy_0630.

Proline biosynthesis, glutamate => proline (module M00015, complete in this genome)
1) L-Glutamate <=> L-Glutamyl 5-phosphate. ATP + L-Glutamate <=> ADP + L-Glutamyl 5-phosphate (R00239, EC 2.7.2.11). Catalysed by glutamate 5-kinase: Halhy_3278.
2) L-Glutamyl 5-phosphate <=> L-Glutamate 5-semialdehyde. L-Glutamate 5-semialdehyde + Orthophosphate + NADP+ <=> L-Glutamyl 5-phosphate + NADPH + H+ (R03313, EC 1.2.1.41). Catalysed by glutamate-5-semialdehyde dehydrogenase: Halhy_1886.
3) L-Glutamate 5-semialdehyde <=> (S)-1-Pyrroline-5-carboxylate. L-Glutamate 5-semialdehyde <=> (S)-1-Pyrroline-5-carboxylate + H2O (R03314). Non-enzymatic.
4) (S)-1-Pyrroline-5-carboxylate <=> L-Proline. Reaction R01251 (Halhy_5049), as in step 3 of module M00972.

Phosphatidylethanolamine (PE) biosynthesis, PA => PS => PE (module M00093, complete in this genome)
1) Phosphatidate <=> CDP-diacylglycerol. CTP + Phosphatidate <=> Diphosphate + CDP-diacylglycerol (R01799, EC 2.7.7.41). Catalysed by phosphatidate cytidylyltransferase: Halhy_4554.
2) CDP-diacylglycerol <=> Phosphatidylserine. CDP-diacylglycerol + L-Serine <=> CMP + Phosphatidylserine (R01800, EC 2.7.8.8). Catalysed by CDP-diacylglycerol---serine O-phosphatidyltransferase: Halhy_2947.
3) Phosphatidylserine <=> Phosphatidylethanolamine. Phosphatidylserine <=> Phosphatidylethanolamine + CO2 (R02055, EC 4.1.1.65). Catalysed by phosphatidylserine decarboxylase: Halhy_4553.

GDP-Man biosynthesis, Fru-6P => GDP-Man (module M01000, complete in this genome)
1) D-Fructose 6-phosphate <=> D-Mannose 6-phosphate. D-Mannose 6-phosphate <=> D-Fructose 6-phosphate (R00772, EC 5.3.1.8). Catalysed by mannose-6-phosphate isomerase: Halhy_4837.
2) D-Mannose 6-phosphate <=> D-Mannose 1-phosphate (R01818, EC 5.4.2.8). Catalysed by phosphomannomutase: Halhy_5806.
3) D-Mannose 1-phosphate <=> GDP-mannose. GTP + D-Mannose 1-phosphate <=> Diphosphate + GDP-mannose (R00885, EC 2.7.7.13). Catalysed by mannose-1-phosphate guanylyltransferase: Halhy_3479; mannose-1-phosphate guanylyltransferase: Halhy_3694.

CAM (Crassulacean acid metabolism), light (module M00169, complete in this genome)
1) (S)-Malate <=> Pyruvate + CO2. (S)-Malate + NADP+ <=> Pyruvate + CO2 + NADPH + H+ (R00216, EC 1.1.1.40). Catalysed by malate dehydrogenase (oxaloacetate-decarboxylating)(NADP+): Halhy_0444.
2) Pyruvate <=> Phosphoenolpyruvate. ATP + Pyruvate + Orthophosphate <=> AMP + Phosphoenolpyruvate + Diphosphate (R00206, EC 2.7.9.1). Catalysed by pyruvate, orthophosphate dikinase: Halhy_5331.

Glycogen degradation, glycogen => glucose-6P (module M00855, complete in this genome)
1) Starch <=> D-Glucose 1-phosphate. Starch + Orthophosphate <=> Amylose + D-Glucose 1-phosphate (R02111, EC 2.4.1.1). Catalysed by glycogen phosphorylase: Halhy_3527; 4-alpha-glucanotransferase: Halhy_0045; pullulanase: Halhy_0452.
2) D-Glucose 1-phosphate <=> D-Glucose 6-phosphate (R08639, EC 5.4.2.2). Catalysed by phosphoglucomutase: Halhy_1254.

GDP-L-Fuc biosynthesis, GDP-Man => GDP-L-Fuc (module M01016, complete in this genome)
1) GDP-mannose <=> GDP-4-dehydro-6-deoxy-D-mannose. GDP-mannose <=> GDP-4-dehydro-6-deoxy-D-mannose + H2O (R00888, EC 4.2.1.47). Catalysed by GDPmannose 4,6-dehydratase: Halhy_2899, Halhy_5456.
2) GDP-4-dehydro-6-deoxy-D-mannose <=> GDP-L-fucose. GDP-L-fucose + NADP+ <=> GDP-4-dehydro-6-deoxy-D-mannose + NADPH + H+ (R05692, EC 1.1.1.271). Catalysed by GDP-L-fucose synthase: Halhy_2900, Halhy_5457.

UDP-GlcA/GalA biosynthesis, UDP-Glc => UDP-GlcA => UDP-GalA (module M00999, complete in this genome)
1) UDP-glucose <=> UDP-glucuronate. UDP-glucose + H2O + 2 NAD+ <=> UDP-glucuronate + 2 NADH + 2 H+ (R00286, EC 1.1.1.22). Catalysed by UDPglucose 6-dehydrogenase: Halhy_3371.
2) UDP-glucuronate <=> UDP-D-galacturonate (R01385, EC 5.1.3.6). Catalysed by UDP-glucuronate 4-epimerase: Halhy_3407.

KDO2-lipid A biosynthesis, Raetz pathway, LpxL-LpxM type (module M00060, partly present)
1) UDP-N-acetyl-alpha-D-glucosamine <=> UDP-3-O-(3-hydroxytetradecanoyl)-N-acetylglucosamine. (3R)-3-Hydroxytetradecanoyl-[acyl-carrier protein] + UDP-N-acetyl-alpha-D-glucosamine <=> Acyl-carrier protein + UDP-3-O-(3-hydroxytetradecanoyl)-N-acetylglucosamine (R04567, EC 2.3.1.129). Catalysed by UDP-N-acetylglucosamine acyltransferase: Halhy_4708.
2) UDP-3-O-(3-hydroxytetradecanoyl)-N-acetylglucosamine <=> UDP-3-O-(3-hydroxytetradecanoyl)-D-glucosamine. UDP-3-O-(3-hydroxytetradecanoyl)-N-acetylglucosamine + H2O <=> UDP-3-O-(3-hydroxytetradecanoyl)-D-glucosamine + Acetate (R04587, EC 3.5.1.108). Catalysed by UDP-3-O-[3-hydroxymyristoyl] N-acetylglucosamine deacetylase / 3-hydroxyacyl-[acyl-carrier-protein] dehydratase: Halhy_4709.
3) UDP-3-O-(3-hydroxytetradecanoyl)-D-glucosamine <=> UDP-2,3-bis(3-hydroxytetradecanoyl)glucosamine. UDP-3-O-(3-hydroxytetradecanoyl)-D-glucosamine + (3R)-3-Hydroxytetradecanoyl-[acyl-carrier protein] <=> UDP-2,3-bis(3-hydroxytetradecanoyl)glucosamine + Acyl-carrier protein (R04550, EC 2.3.1.191). Catalysed by UDP-3-O-[3-hydroxymyristoyl] glucosamine N-acyltransferase: Halhy_3086, Halhy_4710.
4) UDP-2,3-bis(3-hydroxytetradecanoyl)glucosamine <=> Lipid X. UDP-2,3-bis(3-hydroxytetradecanoyl)glucosamine + H2O <=> UMP + Lipid X (R04549, EC 3.6.1.54). Catalysed by UDP-2,3-diacylglucosamine hydrolase: Halhy_2685.
5) UDP-2,3-bis(3-hydroxytetradecanoyl)glucosamine + Lipid X <=> Lipid A disaccharide. UDP-2,3-bis(3-hydroxytetradecanoyl)glucosamine + Lipid X <=> UDP + Lipid A disaccharide (R04606, EC 2.4.1.182). Catalysed by lipid-A-disaccharide synthase: Halhy_5064.
6) Lipid A disaccharide <=> 2,3,2'3'-Tetrakis(3-hydroxytetradecanoyl)-D-glucosaminyl-1,6-beta-D-glucosamine 1,4'-bisphosphate. ATP + Lipid A disaccharide <=> ADP + 2,3,2'3'-Tetrakis(3-hydroxytetradecanoyl)-D-glucosaminyl-1,6-beta-D-glucosamine 1,4'-bisphosphate (R04657, EC 2.7.1.130). Catalysed by tetraacyldisaccharide 4'-kinase: Halhy_2005.
7) 2,3,2'3'-Tetrakis(3-hydroxytetradecanoyl)-D-glucosaminyl-1,6-beta-D-glucosamine 1,4'-bisphosphate <=> 3-Deoxy-D-manno-octulosonyl-lipid IV(A). 2,3,2'3'-Tetrakis(3-hydroxytetradecanoyl)-D-glucosaminyl-1,6-beta-D-glucosamine 1,4'-bisphosphate + CMP-3-deoxy-D-manno-octulosonate <=> 3-Deoxy-D-manno-octulosonyl-lipid IV(A) + CMP (R04658, EC 2.4.99.12). Catalysed by 3-deoxy-D-manno-octulosonic-acid transferase: Halhy_6282.
8) 3-Deoxy-D-manno-octulosonyl-lipid IV(A) <=> KDO2-lipid IVA. 3-Deoxy-D-manno-octulosonyl-lipid IV(A) + CMP-3-deoxy-D-manno-octulosonate <=> KDO2-lipid IVA + CMP (R05074, EC 2.4.99.13). Catalysed by 3-deoxy-D-manno-octulosonic-acid transferase: Halhy_6282.
9) KDO2-lipid IVA <=> Lauroyl-KDO2-lipid IV(A). Dodecanoyl-[acyl-carrier protein] + KDO2-lipid IVA <=> Lauroyl-KDO2-lipid IV(A) + Acyl-carrier protein (R05146, EC 2.3.1.241). Catalysed by Kdo2-lipid IVA lauroyltransferase/acyltransferase: Halhy_3288.
10) Lauroyl-KDO2-lipid IV(A) <=> KDO2-lipid A. Reaction R05075. No gene is listed for this step.

Lysine biosynthesis, succinyl-DAP pathway, aspartate => lysine (module M00016, partly present)
1) L-Aspartate <=> 4-Phospho-L-aspartate. Reaction R00480 (Halhy_4282, Halhy_6149, Halhy_2990), as in step 1 of module M00527.
2) 4-Phospho-L-aspartate <=> L-Aspartate 4-semialdehyde. Reaction R02291 (Halhy_1283), as in step 2 of module M00527.
3) L-Aspartate 4-semialdehyde <=> (2S,4S)-4-Hydroxy-2,3,4,5-tetrahydrodipicolinate. Reaction R10147 (Halhy_3772), as in step 3 of module M00527.
4) (2S,4S)-4-Hydroxy-2,3,4,5-tetrahydrodipicolinate <=> 2,3,4,5-Tetrahydrodipicolinate. Reaction R04198 (Halhy_1092), as in step 4 of module M00527. Alternatively: Reaction R04199 (Halhy_1092), as in step 4 of module M00527.
5) 2,3,4,5-Tetrahydrodipicolinate <=> N-Succinyl-2-L-amino-6-oxoheptanedioate. Succinyl-CoA + 2,3,4,5-Tetrahydrodipicolinate + H2O <=> CoA + N-Succinyl-2-L-amino-6-oxoheptanedioate (R04365, EC 2.3.1.117). Catalysed by 2,3,4,5-tetrahydropyridine-2,6-dicarboxylate N-succinyltransferase: Halhy_2962.
6) N-Succinyl-2-L-amino-6-oxoheptanedioate <=> N-Succinyl-LL-2,6-diaminoheptanedioate. N-Succinyl-LL-2,6-diaminoheptanedioate + 2-Oxoglutarate <=> N-Succinyl-2-L-amino-6-oxoheptanedioate + L-Glutamate (R04475, EC 2.6.1.17). Catalysed by acetylornithine/N-succinyldiaminopimelate aminotransferase: Halhy_4193.
7) N-Succinyl-LL-2,6-diaminoheptanedioate <=> LL-2,6-Diaminoheptanedioate. Reaction R02734. No gene is listed for this step.
8) LL-2,6-Diaminoheptanedioate <=> meso-2,6-Diaminoheptanedioate. Reaction R02735 (Halhy_1367), as in step 6 of module M00527.
9) meso-2,6-Diaminoheptanedioate <=> L-Lysine. Reaction R00451 (Halhy_0086), as in step 7 of module M00527.

Methionine biosynthesis, aspartate => homoserine => methionine (module M00017, partly present)
1) L-Aspartate <=> 4-Phospho-L-aspartate. Reaction R00480 (Halhy_4282, Halhy_6149, Halhy_2990), as in step 1 of module M00527.
2) 4-Phospho-L-aspartate <=> L-Aspartate 4-semialdehyde. Reaction R02291 (Halhy_1283), as in step 2 of module M00527.
3) L-Aspartate 4-semialdehyde <=> L-Homoserine. Reaction R01773 (Halhy_2990), as in step 3 of module M00018. Alternatively: Reaction R01775 (Halhy_2990), as in step 3 of module M00018.
4) L-Homoserine <=> O-Succinyl-L-homoserine. Succinyl-CoA + L-Homoserine <=> CoA + O-Succinyl-L-homoserine (R01777, EC 2.3.1.46). Catalysed by homoserine O-acetyltransferase/O-succinyltransferase: Halhy_5551.
5) O-Succinyl-L-homoserine <=> L-Cystathionine. O-Succinyl-L-homoserine + L-Cysteine <=> L-Cystathionine + Succinate (R03260, EC 2.5.1.48). Catalysed by cystathionine gamma-synthase: Halhy_5428.
6) From the product of step 3: L-Homoserine <=> O-Phospho-L-homoserine. Reaction R01771 (Halhy_2991), as in step 4 of module M00018.
7) O-Phospho-L-homoserine <=> L-Cystathionine. Reaction R13363. No gene is listed for this step.
8) L-Cystathionine <=> L-Homocysteine. Reaction R01286. No gene is listed for this step.
9) L-Homocysteine <=> L-Methionine. 5-Methyltetrahydrofolate + L-Homocysteine <=> Tetrahydrofolate + L-Methionine (R00946, EC 2.1.1.13). Catalysed by 5-methyltetrahydrofolate--homocysteine methyltransferase: Halhy_2098. Alternatively: 5-Methyltetrahydropteroyltri-L-glutamate + L-Homocysteine <=> Tetrahydropteroyltri-L-glutamate + L-Methionine (R04405, EC 2.1.1.14). Catalysed by 5-methyltetrahydropteroyltriglutamate--homocysteine methyltransferase: Halhy_4313.

Deoxyribonucleotide biosynthesis, ADP/GDP/CDP/UDP => dATP/dGTP/dCTP/dUTP (module M00053, partly present)
1) ADP <=> dADP. dADP + Thioredoxin disulfide + H2O <=> Thioredoxin + ADP (R02017, EC 1.17.4.1). Catalysed by ribonucleoside-diphosphate reductase alpha chain: Halhy_2334.
2) dADP <=> dATP. ATP + dADP <=> ADP + dATP (R01137, EC 2.7.4.6). Catalysed by nucleoside-diphosphate kinase: Halhy_0350.
3) New starting compound: GDP <=> dGDP. dGDP + Thioredoxin disulfide + H2O <=> GDP + Thioredoxin (R02019, EC 1.17.4.1). Catalysed by ribonucleoside-diphosphate reductase alpha chain: Halhy_2334.
4) dGDP <=> dGTP. ATP + dGDP <=> ADP + dGTP (R01857, EC 2.7.4.6). Catalysed by nucleoside-diphosphate kinase: Halhy_0350.
5) New starting compound: CDP <=> dCDP. dCDP + Thioredoxin disulfide + H2O <=> Thioredoxin + CDP (R02024, EC 1.17.4.1). Catalysed by ribonucleoside-diphosphate reductase alpha chain: Halhy_2334.
6) dCDP <=> dCTP. ATP + dCDP <=> ADP + dCTP (R02326, EC 2.7.4.6). Catalysed by nucleoside-diphosphate kinase: Halhy_0350.
7) New starting compound: UDP <=> dUDP. dUDP + Thioredoxin disulfide + H2O <=> Thioredoxin + UDP (R02018, EC 1.17.4.1). Catalysed by ribonucleoside-diphosphate reductase alpha chain: Halhy_2334.
8) dUDP <=> dUTP. ATP + dUDP <=> ADP + dUTP (R02331, EC 2.7.4.6). Catalysed by nucleoside-diphosphate kinase: Halhy_0350.

Phenylacetate degradation, phenylaxetate => acetyl-CoA/succinyl-CoA (module M00878, partly present)
1) Phenylacetic acid <=> Phenylacetyl-CoA. Reaction R02539. No gene is listed for this step.
2) Phenylacetyl-CoA <=> 2-(1,2-Epoxy-1,2-dihydrophenyl)acetyl-CoA. Phenylacetyl-CoA + Oxygen + NADPH + H+ <=> 2-(1,2-Epoxy-1,2-dihydrophenyl)acetyl-CoA + H2O + NADP+ (R09838, EC 1.14.13.149). Catalysed by ring-1,2-phenylacetyl-CoA epoxidase subunit PaaA: Halhy_3787; ring-1,2-phenylacetyl-CoA epoxidase subunit PaaB: Halhy_3788; ring-1,2-phenylacetyl-CoA epoxidase subunit PaaC: Halhy_3789; ring-1,2-phenylacetyl-CoA epoxidase subunit PaaD: Halhy_3790; ring-1,2-phenylacetyl-CoA epoxidase subunit PaaE: Halhy_3302, Halhy_3786.
3) 2-(1,2-Epoxy-1,2-dihydrophenyl)acetyl-CoA <=> 2-Oxepin-2(3H)-ylideneacetyl-CoA (R09837, EC 5.3.3.18). Catalysed by 2-(1,2-epoxy-1,2-dihydrophenyl)acetyl-CoA isomerase: Halhy_2424.
4) 2-Oxepin-2(3H)-ylideneacetyl-CoA <=> 3-Oxo-5,6-dehydrosuberyl-CoA semialdehyde. 2-Oxepin-2(3H)-ylideneacetyl-CoA + H2O <=> 3-Oxo-5,6-dehydrosuberyl-CoA semialdehyde (R09836, EC 3.3.2.12). Catalysed by oxepin-CoA hydrolase / 3-oxo-5,6-dehydrosuberyl-CoA semialdehyde dehydrogenase: Halhy_4123.
5) 3-Oxo-5,6-dehydrosuberyl-CoA semialdehyde <=> 3-Oxo-5,6-dehydrosuberyl-CoA. 3-Oxo-5,6-dehydrosuberyl-CoA semialdehyde + NADP+ + H2O <=> 3-Oxo-5,6-dehydrosuberyl-CoA + NADPH + H+ (R09820, EC 1.2.1.91). Catalysed by oxepin-CoA hydrolase / 3-oxo-5,6-dehydrosuberyl-CoA semialdehyde dehydrogenase: Halhy_4123.
6) 3-Oxo-5,6-dehydrosuberyl-CoA <=> 5-Carboxy-2-pentenoyl-CoA. 3-Oxo-5,6-dehydrosuberyl-CoA + CoA <=> 5-Carboxy-2-pentenoyl-CoA + Acetyl-CoA (R09839, EC 2.3.1.223). Catalysed by 2-(1,2-epoxy-1,2-dihydrophenyl)acetyl-CoA isomerase: Halhy_2424.
7) 5-Carboxy-2-pentenoyl-CoA <=> (3S)-3-Hydroxyadipyl-CoA. 5-Carboxy-2-pentenoyl-CoA + H2O <=> (3S)-3-Hydroxyadipyl-CoA (R06942, EC 4.2.1.17). Catalysed by 3-hydroxyacyl-CoA dehydrogenase / enoyl-CoA hydratase / 3-hydroxybutyryl-CoA epimerase: Halhy_1360.
8) (3S)-3-Hydroxyadipyl-CoA <=> 3-Oxoadipyl-CoA. (3S)-3-Hydroxyadipyl-CoA + NAD+ <=> 3-Oxoadipyl-CoA + NADH + H+ (R06941, EC 1.1.1.157, 1.1.1.35). Catalysed by 3-hydroxybutyryl-CoA dehydrogenase: Halhy_0179, Halhy_3791; 3-hydroxyacyl-CoA dehydrogenase / enoyl-CoA hydratase / 3-hydroxybutyryl-CoA epimerase: Halhy_1360.
9) 3-Oxoadipyl-CoA <=> Succinyl-CoA. Succinyl-CoA + Acetyl-CoA <=> CoA + 3-Oxoadipyl-CoA (R00829, EC 2.3.1.16). Catalysed by acetyl-CoA acyltransferase: Halhy_5377.

Leucine degradation, leucine => acetoacetate + acetyl-CoA (module M00036, partly present)
1) L-Leucine <=> 4-Methyl-2-oxopentanoate. L-Leucine + 2-Oxoglutarate <=> 4-Methyl-2-oxopentanoate + L-Glutamate (R01090, EC 2.6.1.42). Catalysed by branched-chain amino acid aminotransferase: Halhy_5627, Halhy_6523.
2) 4-Methyl-2-oxopentanoate + Enzyme N6-(lipoyl)lysine => [Dihydrolipoyllysine-residue (2-methylpropanoyl)transferase] S-(3-methylbutanoyl)dihydrolipoyllysine. 4-Methyl-2-oxopentanoate + Thiamin diphosphate <=> 3-Methyl-1-hydroxybutyl-ThPP + CO2 (R07601, EC 1.2.4.4). Catalysed by 2-oxoisovalerate dehydrogenase E1 component: Halhy_3056, Halhy_4126. Then: 3-Methyl-1-hydroxybutyl-ThPP + Enzyme N6-(lipoyl)lysine <=> [Dihydrolipoyllysine-residue (2-methylpropanoyl)transferase] S-(3-methylbutanoyl)dihydrolipoyllysine + Thiamin diphosphate (R07602, EC 1.2.4.4). Catalysed by 2-oxoisovalerate dehydrogenase E1 component: Halhy_3056, Halhy_4126.
3) [Dihydrolipoyllysine-residue (2-methylpropanoyl)transferase] S-(3-methylbutanoyl)dihydrolipoyllysine <=> 3-Methylbutanoyl-CoA + Enzyme N6-(dihydrolipoyl)lysine. Reaction R04097. No gene is listed for this step.
4) Enzyme N6-(dihydrolipoyl)lysine <=> Enzyme N6-(lipoyl)lysine. Reaction R07618 (Halhy_3353, Halhy_5879), as in step 6 of module M00009.
5) From the product of step 3: 3-Methylbutanoyl-CoA <=> 3-Methylcrotonyl-CoA. 3-Methylbutanoyl-CoA + FAD <=> 3-Methylcrotonyl-CoA + FADH2 (R04095, EC 1.3.8.7). Catalysed by acyl-CoA dehydrogenase: Halhy_0100.
6) 3-Methylcrotonyl-CoA <=> 3-Methylglutaconyl-CoA. ATP + 3-Methylcrotonyl-CoA + HCO3- <=> ADP + Orthophosphate + 3-Methylglutaconyl-CoA (R04138, EC 6.4.1.4). Catalysed by 3-methylcrotonyl-CoA carboxylase beta subunit: Halhy_1197.
7) 3-Methylglutaconyl-CoA <=> (S)-3-Hydroxy-3-methylglutaryl-CoA. Reaction R02085. No gene is listed for this step.
